AGORA2 Prevotella oulorum F0390: Reactions with no subsystem
Organism: Prevotella oulorum F0390
1 reaction.

reaction | equation | compartment | EC | gene rule | PMID
bio1 | 0.0030965 10-Formyltetrahydrofolate + 0.0030965 2-Demethylmenaquinone 8 + 0.0030965 5-Methyltetrahydrofolate + 0.0030965 acyl carrier protein + 0.025011 Peptidoglycan polymer (n subunits) + 0.0030965 Adenosylcobalamin + 0.42793 L-alanine + 0.0030965 S-Adenosyl-L-methionine + 0.2467 L-arginine + 0.20083 L-asparagine + 0.20083 L-aspartate + 40.1102 ATP + 0.0030965 calcium(2+) + 0.0030965 Chloride + 0.010648 cardiolipin (tetraoctadecanoyl, n-C18:0) + 0.010648 cardiolipin (14-methyl-hexadecanoyl, anteiso-C17) + 0.010648 cardiolipin (15-methyl-hexadecanoyl, iso-C17) + 0.0030965 Coenzyme A + 0.0030965 Co2+ + 0.025011 core oligosaccharide lipid A + 0.084104 CTP + 0.0030965 Cu2+ + 0.076147 L-cysteine + 0.01695 dATP + 0.015092 dCTP + 0.015092 dGTP + DNA replication + 0.02504 dTDP-L-rhamnose + 0.01695 dTTP + 0.0030965 Flavin adenine dinucleotide oxidized + 0.0030965 Fe2+ + 0.0030965 Fe3+ + 0.21909 L-glutamine + 0.21909 L-glutamate + 0.50987 Glycine + 0.0030965 Reduced glutathione + 0.13541 GTP + 35.5403 Water + 0.079264 L-histidine + 0.2418 L-isoleucine + 0.0030965 potassium + 0.02504 KDO(2)-lipid IV(A) with laurate + 0.37539 L-leucine + 0.28544 L-lysine + 0.1278 L-methionine + 0.0030965 magnesium + 0.0030965 Mn2+ + 0.0030965 Menaquinone 8 + 0.0030965 Nicotinamide adenine dinucleotide + 0.0030965 Nicotinamide adenine dinucleotide phosphate + 0.010648 phosphatidylethanolamine (dioctadecanoyl, n-C18:0) + 0.010648 Phosphatidylethanolamine (14-methyl-hexadecanoyl, anteiso-C17) + 0.010648 Phosphatidylethanolamine (15-methyl-hexadecanoyl, iso-C17) + 0.010648 Phosphatidylglycerol (dioctadecanoyl, n-C18:0) + 0.010648 Phosphatidylglycerol (14-methyl-hexadecanoyl, anteiso-C17) + 0.010648 Phosphatidylglycerol (15-methyl-hexadecanoyl, iso-C17) + 0.15452 L-phenylalanine + 0.0030965 Protoheme + 0.18435 L-proline + Protein biosynthesis + 0.0030965 Putrescine + 0.0030965 Pyridoxal 5-phosphate + 0.0030965 Ubiquinone-8 + 0.0030965 Riboflavin + RNA transcription + 0.17946 L-serine + 0.0030965 Siroheme + 0.0030965 sulfate + 0.0030965 Spermidine + 0.0030965 5,6,7,8-Tetrahydrofolate + 0.0030965 Thiamine diphosphate + 0.21107 L-threonine + 0.047202 L-tryptophan + 0.12068 L-tyrosine + 0.025011 Undecaprenyl diphosphate + 0.090832 UTP + 0.35223 L-valine + 0.0030965 Zinc → 0.025011 Peptidoglycan polymer (n-1 subunits) + 40 ADP + 0.0030965 apoprotein + Produced biomass + 0.0030965 Cobinamide + 0.0030965 5,6-Dimethylbenzimidazole + 40 proton + 39.9969 hydrogenphosphate + 0.4846 Diphosphate | cytoplasm | - | - | -